Valine Biosynthesis (SMP0394979, PW405297)

Organism: Proteus mirabilis ATCC 29906
Category: Metabolite Pathway / Metabolic
Propagated by homology from SMP0000832

Summary
The pathway of valine biosynthesis starts with pyruvic acid interacting with a hydrogen ion through a acetolactate synthase / acetohydroxybutanoate synthase or a acetohydroxybutanoate synthase / acetolactate synthase resulting in the release of carbon dioxide and (S)-2-acetolactate. The latter compound then interacts with a hydrogen ion through an NADPH driven acetohydroxy acid isomeroreductase resulting in the release of a NADP and an (R) 2,3-dihydroxy-3-methylvalerate. The latter compound is then dehydrated by a dihydroxy acid dehydratase resulting in the release of water and isovaleric acid. Isovaleric acid interacts with an L-glutamic acid through a Valine Transaminase resulting in a oxoglutaric acid and an L-valine. L-valine is then transported into the periplasmic space through a L-valine efflux transporter.